One subsystem of SI3_iJN1411final_flux_w_rhamnolipid_biosynthesis (liaochen1988/Source_code_for_Pseudomonas_Metabolomics_Paper), a genome-scale metabolic model of Pseudomonas putida KT2440: 6 reactions and 4 genes.
The model file names no subsystems; reactions are grouped by the subsystem or pathway that their identifiers have in BiGG, VMH, KEGG or MetaCyc, so a group may be only a fragment of its pathway.

- 2 Maltose 1 phosphate => glycogen 4 units linear glucan + 2 Phosphate in the cytosol. maltosyltransferase 4 units specific, encoded by PP_4060.
- glycogen 4 units linear glucan => branching glycogen 4 units in the cytosol. 1 4 alpha glucan branching enzyme glyg4n bglyg4n (EC 2.4.1.18), encoded by PP_4058.
- branching glycogen 4 units + 4 Phosphate => 4 D Glucose 1 phosphate in the cytosol. glycogen phosphorylase 4 units (EC 2.4.1.1), encoded by PP_5041.
- branching glycogen 4 units => glycogen 4 units linear glucan in the cytosol. glycogen debranching enzyme bglyg4n glyg4n, encoded by PP_4055.
- glycogen 4 units linear glucan + 4 Phosphate => 4 D Glucose 1 phosphate in the cytosol. glycogen phosphorylase 4 units (EC 2.4.1.1), encoded by PP_5041.
- branching glycogen 4 units + H2O => Maltotetraose in the cytosol. isoamylase (EC 3.2.1.68), encoded by PP_4055.

Genes: PP_4058, PP_5041, PP_4055, PP_4060

Subsystem: Starch and sucrose metabolism